One subsystem of Path2Models BMID000000142622, a genome-scale metabolic model of Mycobacterium tuberculosis RGTB423: 26 reactions and 23 genes.
The model assigns no subsystems; reactions are grouped by the KEGG pathway of their KEGG reaction, so a group may be only a fragment of its pathway. Arrows are two-way because the pipeline did not curate directions.

1. GDP-L-fucose:NADP+ 4-oxidoreductase (3,5-epimerizing), EC 1.1.1.271
   H(+) + GDP-4-dehydro-6-deoxy-alpha-D-mannose(2-) + NADPH <-> GDP-beta-L-fucose(2-) + NADP(+)  (intracellular)
   Genes: MRGA423_09485
   KEGG R05692

2. UDP-N-acetylmuramate:NADP+ oxidoreductase, EC 1.1.1.158
   H(+) + UDP-N-acetyl-3-O-(1-carboxylatovinyl)-alpha-D-glucosamine + NADPH <-> NADP(+) + UDP-N-acetyl-alpha-D-muramate  (intracellular)
   Genes: MRGA423_03030
   KEGG R03192

3. UDP-N-acetylmuramate:NADP+ oxidoreductase, EC 1.1.1.158
   H(+) + NADH(2-) + UDP-N-acetyl-3-O-(1-carboxylatovinyl)-alpha-D-glucosamine <-> UDP-N-acetyl-alpha-D-muramate + NAD(+)  (intracellular)
   Genes: MRGA423_03030
   KEGG R03191

4. UDP-glucose:NAD+ 6-oxidoreductase, EC 1.1.1.22
   H2O + UDP-D-glucose(2-) + 2 NAD(+) <-> 3 H(+) + 2 NADH(2-) + UDP-alpha-D-glucuronate(3-)  (intracellular)
   Genes: MRGA423_02045
   KEGG R00286

5. GDP-mannose 4,6-hydro-lyase (GDP-4-dehydro-6-deoxy-D-mannose-forming), EC 4.2.1.47
   H2O + GDP-4-dehydro-6-deoxy-alpha-D-mannose(2-) <-> GDP-alpha-D-mannose  (intracellular)
   Genes: MRGA423_00730 or MRGA423_09480
   KEGG R00888

6. GTP:alpha-D-mannose-1-phosphate guanylyltransferase, EC 2.7.7.13
   H(+) + GTP + alpha-D-mannose 1-phosphate(2-) <-> diphosphate(3-) + GDP-alpha-D-mannose  (intracellular)
   Genes: MRGA423_20460
   KEGG R00885

7. GDP:D-mannose-1-phosphate guanylyltransferase, EC 2.7.7.22
   H(+) + GDP-alpha-D-mannose + phosphate <-> H(+) + GDP(2-) + alpha-D-mannose 1-phosphate(2-)  (intracellular)
   Genes: MRGA423_20460
   KEGG R00883

8. D-mannose 6-phosphate 1,6-phosphomutase, EC 5.4.2.8
   alpha-D-mannose 1-phosphate(2-) <-> D-mannopyranose 6-phosphate(2-)  (intracellular)
   Genes: MRGA423_20415 or MRGA423_20780
   KEGG R01818

9. D-mannose-6-phosphate aldose-ketose-isomerase, EC 5.3.1.8
   beta-D-fructofuranose 6-phosphate(2-) <-> D-mannopyranose 6-phosphate(2-)  (intracellular)
   Genes: MRGA423_20405
   KEGG R00772, R01819

10. UTP:alpha-D-glucose-1-phosphate uridylyltransferase, EC 2.7.7.9
   H(+) + diphosphate(3-) + UDP-D-glucose(2-) <-> H(+) + UTP (3-) + alpha-D-glucose 1-phosphate(2-)  (intracellular)
   Genes: MRGA423_06195
   KEGG R00289

11. alpha-D-Glucose 1-phosphate 1,6-phosphomutase, EC 5.4.2.10, 5.4.2.2, 5.4.2.5, 5.4.2.6, 5.4.2.8
   alpha-D-glucose 6-phosphate(2-) <-> alpha-D-glucose 1-phosphate(2-)  (intracellular)
   Genes: MRGA423_19110
   KEGG R00959

12. UDP-glucose:alpha-D-galactose-1-phosphate uridylyltransferase, EC 2.7.7.12
   alpha-D-galactose 1-phosphate(2-) + UDP-D-glucose(2-) <-> alpha-D-glucose 1-phosphate(2-) + UDP-alpha-D-galactose  (intracellular)
   Genes: MRGA423_03850
   KEGG R00955

13. ATP:alpha-D-glucose-1-phosphate adenylyltransferase, EC 2.7.7.27
   H(+) + ATP + alpha-D-glucose 1-phosphate(2-) <-> diphosphate(3-) + ADP-D-glucose  (intracellular)
   Genes: MRGA423_07560
   KEGG R00948

14. UTP:N-acetyl-alpha-D-glucosamine-1-phosphate uridylyltransferase, EC 2.7.7.23
   H(+) + diphosphate(3-) + UDP-N-acetyl-alpha-D-glucosamine(2-) <-> H(+) + UTP (3-) + N-acetyl-alpha-D-glucosamine 1-phosphate(2-)  (intracellular)
   Genes: MRGA423_06335
   KEGG R00416

15. Acetyl-CoA:D-glucosamine-1-phosphate N-acetyltransferase, EC 2.3.1.157
   H(+) + CoA + N-acetyl-alpha-D-glucosamine 1-phosphate(2-) <-> acetyl-CoA(4-) + alpha-D-glucosamine 1-phosphate(1-)  (intracellular)
   Genes: MRGA423_06335
   KEGG R05332

16. acetyl-CoA:D-glucosamine-6-phosphate N-acetyltransferase, EC 2.3.1.4
   H(+) + CoA + N-acetyl-D-glucosamine 6-phosphate <-> acetyl-CoA(4-) + 2-ammonio-2-deoxy-D-glucopyranose 6-phosphate(1-)  (intracellular)
   Genes: MRGA423_20935
   KEGG R02058

17. N-Acetyl-D-glucosamine-6-phosphate amidohydrolase, EC 3.5.1.25
   H2O + N-acetyl-D-glucosamine 6-phosphate <-> acetate + 2-ammonio-2-deoxy-D-glucopyranose 6-phosphate(1-)  (intracellular)
   Genes: MRGA423_20935
   KEGG R02059

18. D-Glucosamine 1-phosphate 1,6-phosphomutase, EC 5.4.2.10, 5.4.2.2
   alpha-D-glucosamine 1-phosphate(1-) <-> 2-ammonio-2-deoxy-D-glucopyranose 6-phosphate(1-)  (intracellular)
   Genes: MRGA423_21690
   KEGG R02060

19. D-glucosamine-6-phosphate aminohydrolase (ketol isomerizing), EC 3.5.99.6
   H2O + 2-ammonio-2-deoxy-D-glucopyranose 6-phosphate(1-) <-> NH4(+) + beta-D-fructofuranose 6-phosphate(2-)  (intracellular)
   Genes: MRGA423_07185
   KEGG R00765

20. alpha-D-Glucose 6-phosphate ketol-isomerase, EC 5.3.1.9
   beta-D-fructofuranose 6-phosphate(2-) <-> alpha-D-glucose 6-phosphate(2-)  (intracellular)
   Genes: MRGA423_05925
   KEGG R02740

21. ATP:alpha-D-glucose 6-phosphotransferase, EC 2.7.1.1, 2.7.1.2
   H(+) + alpha-D-glucose 6-phosphate(2-) + ADP <-> ATP + alpha-D-glucose  (intracellular)
   Genes: MRGA423_04050 or MRGA423_16805
   KEGG R01786

22. Polyphosphate:D-glucose 6-phosphotransferase, EC 2.7.1.63
   an oligophosphate + alpha-D-glucose <-> an oligophosphate + alpha-D-glucose 6-phosphate(2-)  (intracellular)
   Genes: MRGA423_16805 or MRGA423_04050
   KEGG R02189

23. L-glutamine:D-fructose-6-phosphate isomerase (deaminating), EC 2.6.1.16
   L-glutamine zwitterion + beta-D-fructofuranose 6-phosphate(2-) <-> 2-ammonio-2-deoxy-D-glucopyranose 6-phosphate(1-) + L-glutamate  (intracellular)
   Genes: MRGA423_07185
   KEGG R00768

24. UTP:alpha-D-galactose-1-phosphate uridylyltransferase, EC 2.7.7.10
   H(+) + diphosphate(3-) + UDP-alpha-D-galactose <-> H(+) + UTP (3-) + alpha-D-galactose 1-phosphate(2-)  (intracellular)
   Genes: MRGA423_03850
   KEGG R00502

25. UDP-glucose 4-epimerase, EC 5.1.3.2
   UDP-D-glucose(2-) <-> UDP-alpha-D-galactose  (intracellular)
   Genes: MRGA423_03140 or MRGA423_22925
   KEGG R00291

26. chitobiose N-acetylglucosaminohydrolase, EC 3.2.1.52
   N,N'-diacetylchitobiose + H2O <-> 2 N-acetyl-D-glucosamine  (intracellular)
   Genes: MRGA423_01535
   KEGG R00022, R06141

Genes: MRGA423_05925, MRGA423_19110, MRGA423_04050, MRGA423_16805, MRGA423_06195, MRGA423_02045, MRGA423_20405, MRGA423_20415, MRGA423_20780, MRGA423_09485, MRGA423_00730, MRGA423_09480, MRGA423_20460, MRGA423_03140, MRGA423_22925, MRGA423_03850, MRGA423_07560, MRGA423_06335, MRGA423_20935, MRGA423_21690, MRGA423_07185, MRGA423_03030, MRGA423_01535

Subsystem: Amino sugar and nucleotide sugar metabolism